One subsystem of L_lactis_NZ9000 (DriesClose/Validation-PaRMMoSaHN), a genome-scale metabolic model of an organism or community that the file does not name: 19 reactions and 1 gene.

1. Succinyl-CoA:acetyl-CoA C-acyltransferase, EC 2.3.1.9, 2.3.1.16
   CoA + 3-Oxoadipyl-CoA -> Acetyl-CoA + Succinyl-CoA  (cytosol)
   Genes: KDHFCO_04870
   KEGG R00829; MetaNetX MNXR94967

2. acetyl-CoA:propanoyl-CoA 2-C-acetyltransferase, EC 2.3.1.9, 2.3.1.16
   Acetyl-CoA + Propionyl-CoA <-> CoA + 2-Methylacetoacetyl-CoA  (cytosol)
   Genes: KDHFCO_04870
   KEGG R00927; MetaNetX MNXR95195

3. butanoyl-CoA:acetyl-CoA C-butanoyltransferase, EC 2.3.1.9, 2.3.1.16
   Acetyl-CoA + Butyryl-CoA <-> CoA + 3-Oxohexanoyl-CoA  (cytosol)
   Genes: KDHFCO_04870
   KEGG R01177; MetaNetX MNXR95196

4. Octanoyl-CoA:acetyl-CoA C-acyltransferase, EC 2.3.1.9, 2.3.1.16
   Acetyl-CoA + Octanoyl-CoA <-> CoA + 3-Oxodecanoyl-CoA  (cytosol)
   Genes: KDHFCO_04870
   KEGG R03778; MetaNetX MNXR95198

5. myristoyl-CoA:acetylCoA C-myristoyltransferase, EC 2.3.1.9, 2.3.1.16
   Acetyl-CoA + Myristoyl-CoA <-> CoA + 3-Oxopalmitoyl-CoA  (cytosol)
   Genes: KDHFCO_04870
   KEGG R03991; MetaNetX MNXR95203

6. Decanoyl-CoA:acetyl-CoA C-acyltransferase, EC 2.3.1.9, 2.3.1.16
   Acetyl-CoA + Decanoyl-CoA <-> CoA + 3-Oxododecanoyl-CoA  (cytosol)
   Genes: KDHFCO_04870
   KEGG R04742; MetaNetX MNXR95200

7. Hexanoyl-CoA:acetyl-CoA C-acyltransferase, EC 2.3.1.9, 2.3.1.16
   Acetyl-CoA + Hexanoyl-CoA <-> CoA + 3-Oxooctanoyl-CoA  (cytosol)
   Genes: KDHFCO_04870
   KEGG R04747; MetaNetX MNXR109092

8. rxn03796, EC 2.3.1.9, 2.3.1.16
   CoA + Benzoyl acetyl-CoA <-> H+ + Acetyl-CoA + Benzoyl-CoA  (cytosol)
   Genes: KDHFCO_04870
   KEGG R05506; MetaNetX MNXR109642

9. Acyl-CoA:acetyl-CoA C-acyltransferase, EC 2.3.1.9, 2.3.1.16
   Acetyl-CoA + Acyl-CoA <-> CoA + 3-Oxoacyl-CoA  (cytosol)
   Genes: KDHFCO_04870
   KEGG R00391; MetaNetX MNXR100928

10. Lauroyl-CoA:acetyl-CoA C-acyltransferase, EC 2.3.1.9, 2.3.1.16
   Acetyl-CoA + Lauroyl-CoA <-> CoA + 3-Oxotetradecanoyl-CoA  (cytosol)
   Genes: KDHFCO_04870
   KEGG R03858; MetaNetX MNXR95201

11. rxn07681, EC 2.3.1.9, 2.3.1.16
   Acetyl-CoA + OPC6-CoA <-> CoA + 3-Oxo-OPC8-CoA  (cytosol)
   Genes: KDHFCO_04870
   KEGG R07891; MetaNetX MNXR111474

12. rxn07685, EC 2.3.1.9, 2.3.1.16
   Acetyl-CoA + OPC4-CoA <-> CoA + 3-Oxo-OPC6-CoA  (cytosol)
   Genes: KDHFCO_04870
   KEGG R07895; MetaNetX MNXR111478

13. rxn07689, EC 2.3.1.9, 2.3.1.16
   Acetyl-CoA + (+)-7-Isojasmonic acid CoA <-> CoA + 3-Oxo-OPC4-CoA  (cytosol)
   Genes: KDHFCO_04870
   KEGG R07899; MetaNetX MNXR111482

14. rxn07727, EC 2.3.1.9, 2.3.1.16
   Acetyl-CoA + (4Z,7Z,10Z,13Z,16Z,19Z)-Docosahexaenoyl-CoA <-> CoA + (6Z,9Z,12Z,15Z,18Z,21Z)-3-Oxotetracosahexa-6,9,12,15,18,21-enoyl-CoA  (cytosol)
   Genes: KDHFCO_04870
   KEGG R07937; MetaNetX MNXR111520

15. rxn07743, EC 2.3.1.9, 2.3.1.16
   Acetyl-CoA + (4Z,7Z,10Z,13Z,16Z)-Docosapentaenoyl-CoA <-> CoA + (6Z,9Z,12Z,15Z,18Z)-3-Oxotetracosapenta-6,9,12,15,18-enoyl-CoA  (cytosol)
   Genes: KDHFCO_04870
   KEGG R07953; MetaNetX MNXR111536

16. 7-methyl-3-oxo-6-octenoyl-CoA:acetyl-CoA C-acyltransferase, EC 2.3.1.9, 2.3.1.16
   CoA + 7-Methyl-3-oxo-6-octenoyl-CoA <-> Acetyl-CoA + 5-Methylhex-4-enoyl-CoA  (cytosol)
   Genes: KDHFCO_04870
   KEGG R08091; MetaNetX MNXR111670

17. 3-methylcrotonyl-CoA:acetyl-CoA C-acyltransferase, EC 2.3.1.9, 2.3.1.16
   CoA + 5-Methyl-3-oxo-4-hexenoyl-CoA <-> H+ + Acetyl-CoA + Dimethylacryloyl-CoA  (cytosol)
   Genes: KDHFCO_04870
   KEGG R08095; MetaNetX MNXR111674

18. acetyl-CoA C-acyltransferase, putative / 3-ketoacyl-CoA thiolase, putative, EC 2.3.1.9, 2.3.1.16
   CoA + 3alpha,7alpha-Dihydroxy-5beta-24-oxocholestanoyl-CoA -> Propionyl-CoA + Chenodeoxyglycocholoyl-CoA  (cytosol)
   Genes: KDHFCO_04870

19. 3-ketoacyl-CoA thiolase, EC 2.3.1.9, 2.3.1.16
   CoA + 3-Oxostearoyl-CoA -> H+ + Acetyl-CoA + Palmitoyl-CoA  (cytosol)
   Genes: KDHFCO_04870

Subsystem: ethylbenzene degradation (anaerobic)